Cardiolipin Biosynthesis CL(15:1(9Z)/15:1(11Z)/20:1(11Z)/22:1(9Z)) (PW012205)

Organism: Saccharomyces cerevisiae S288C
Source: YMDB

Reactions of these enzymes among the pathway's metabolites
1. PA(15:1(9Z)/15:1(11Z)) + Hydrogen Ion + Cytidine triphosphate => Pyrophosphate + CDP-DG(15:1(9Z)/15:1(11Z)); enzyme: Phosphatidate cytidylyltransferase (CDS1), Phosphatidate cytidylyltransferase, mitochondrial (TAM41)
2. CDP-DG(15:1(9Z)/15:1(11Z)) + Glycerol 3-phosphate => PGP(15:1(9Z)/15:1(11Z)) + Hydrogen Ion + Cytidine monophosphate; enzyme: CDP-diacylglycerol--glycerol-3-phosphate 3-phosphatidyltransferase (PGS1)
3. PGP(15:1(9Z)/15:1(11Z)) + Water => Phosphate + PG(15:1(9Z)/15:1(11Z)); enzyme: Phosphatidylglycerophosphatase GEP4, mitochondrial (GEP4)
4. PG(15:1(9Z)/15:1(11Z)) + CDP-DG(20:1(11Z)/22:1(9Z)) => Cytidine monophosphate + Hydrogen Ion + CL(15:1(9Z)/15:1(11Z)/20:1(11Z)/22:1(9Z)); enzyme: Cardiolipin synthase (CRD1)
5. CL(15:1(9Z)/15:1(11Z)/20:1(11Z)/22:1(9Z)) => 1-MLCL(0:0/16:0/16:0/16:0); enzyme: Cld1p (N1P9W4)
6. 2-MLCL(16:0/16:0/16:0/0:0) => CL(15:1(9Z)/15:1(11Z)/20:1(11Z)/22:1(9Z)); enzyme: Taz1p (N1NWI7)

Proteins
Probable 1-acyl-sn-glycerol-3-phosphate acyltransferase (SLC1, YDL052C, P33333); Glycerol-3-phosphate O-acyltransferase 1 (GPT1, YBL011W, P32784); Glycerol-3-phosphate O-acyltransferase 2 (GPT2, YKR067W, P36148); Lysophospholipid acyltransferase (ALE1, YOR175C, Q08548); CDP-diacylglycerol--glycerol-3-phosphate 3-phosphatidyltransferase (PGS1, YCL004W, P25578); Phosphatidate cytidylyltransferase (CDS1, YBR029C, P38221); Cardiolipin synthase (CRD1, YDL142C, Q07560); Lipase 5 (TGL5, YOR081C, Q12043); Lipase 4 (TGL4, YKR089C, P36165); Phosphatidylglycerophosphatase GEP4, mitochondrial (GEP4, YHR100C, P38812); Taz1p (N1NWI7); Cld1p (N1P9W4); Mitochondrial distribution and morphology protein 35 (MDM35, YKL053C-A, O60200); Mitochondrial distribution and morphology protein 10 (MDM10, YAL010C, P18409); Maintenance of mitochondrial morphology protein 1 (MMM1, YLL006W, P41800); Mitochondrial distribution and morphology protein 34 (MDM34, YGL219C, P53083); Phosphatidate cytidylyltransferase, mitochondrial (TAM41, YGR046W, P53230); Protein UPS1, mitochondrial (UPS1, YLR193C, Q05776); Lysophosphatidic acid:oleoyl-CoA acyltransferase 1 (LOA1, YPR139C, Q06508); Mitochondrial distribution and morphology protein 12 (MDM12, YOL009C, Q92328)

Metabolites
Coenzyme A; Glycerol 3-phosphate; Pyrophosphate; LPA(16:0/0:0); Cytidine triphosphate; Palmityl-CoA; Dihydroxyacetone phosphate; Cytidine monophosphate; NADPH; NADP; hexadec-2-enoyl-CoA; palmitoyl-CoA; hydron; water; phosphate; PA(16:0/16:1(9Z)); CL(15:1(9Z)/15:1(11Z)/20:1(11Z)/22:1(9Z)); 1-MLCL(0:0/16:0/16:0/16:0); 2-MLCL(16:0/16:0/16:0/0:0); CDP-DG(15:1(9Z)/15:1(11Z)); CDP-DG(20:1(11Z)/22:1(9Z)); PA(15:1(9Z)/15:1(11Z)); PGP(15:1(9Z)/15:1(11Z)); PG(15:1(9Z)/15:1(11Z)); Glycerone phosphate